Histidine metabolism in Lactobacillus paracasei subsp paracasei Lpp230
Subsystem of AGORA2 Lactobacillus paracasei subsp paracasei Lpp230, a genome-scale metabolic model of Lactobacillus paracasei subsp paracasei Lpp230, version 2.01. It holds 13 reactions and 17 genes.
Reactions are grouped by the subsystem they have in other AGORA2 strains.

1. ATP phosphoribosyltransferase (ATPPRT), EC 2.4.2.17
   ATP + 5-Phospho-alpha-D-ribose 1-diphosphate => Diphosphate + 1-(5-Phosphoribosyl)-ATP  (cytoplasm)
   Genes: 1256219.3.265_2.peg or 1256219.3.266_1.peg

2. phosphoribosyl-ATP pyrophosphatase (PRATPP), EC 3.6.1.31
   H2O + 1-(5-Phosphoribosyl)-ATP => H+ + Diphosphate + 1-(5-Phosphoribosyl)-AMP  (cytoplasm)
   Genes: 1256219.3.115_4.peg

3. phosphoribosyl-AMP cyclohydrolase (PRAMPC), EC 3.5.4.19
   H2O + 1-(5-Phosphoribosyl)-AMP => 1-(5-Phosphoribosyl)-5-[(5-phosphoribosylamino)methylideneamino]imidazole-4-carboxamide  (cytoplasm)
   Genes: 1256219.3.116_5.peg

4. histidinol-phosphatase (HISTP), EC 3.1.3.15
   H2O + L-Histidinol phosphate => L-Histidinol + phosphate  (cytoplasm)
   Genes: 1256219.3.126_11.peg or 1256219.3.2880_14.peg

5. histidinol dehydrogenase (HISTD), EC 1.1.1.23
   H2O + L-Histidinol + 2 NAD+ => 3 H+ + L-histidine + 2 NADH  (cytoplasm)
   Genes: 1256219.3.267_15.peg

6. L-histidinol:NAD+ oxidoreductase (HISTDOX)
   L-Histidinol + NAD+ <=> H+ + L-Histidinal + NADH  (cytoplasm)
   Genes: WP_016384119.1 or LPP230_RS11465 or LPP230_RS11465 or WP_016384119.1

7. L-histidinal:NAD+ oxidoreductase (HISTLOX)
   H2O + L-Histidinal + NAD+ => 2 H+ + L-histidine + NADH  (cytoplasm)
   Genes: WP_016384119.1 or LPP230_RS11465 or LPP230_RS11465 or WP_016384119.1

8. Histidinol-phosphate aminotransferase (EC 2.6.1.9) (HSTPTr)
   2-Oxoglutarate + L-Histidinol phosphate <=> L-glutamate + 3-(Imidazol-4-yl)-2-oxopropyl phosphate  (cytoplasm)
   Genes: 1256219.3.114_9.peg or 1256219.3.264_9.peg

9. Imidazole-glycerol-3-phosphate synthase (IG3PS), EC 2.4.2.-
   L-glutamine + 5-[(5-phospho-1-deoxyribulos-1-ylamino)methylideneamino]-1-(5-phosphoribosyl)imidazole-4-carboxamide => 5-Amino-1-(5-Phospho-D-ribosyl)imidazole-4-carboxamide + D-erythro-1-(Imidazol-4-yl)glycerol 3-phosphate + L-glutamate + H+  (cytoplasm)
   Genes: 1256219.3.269_7.peg

10. imidazoleglycerol-phosphate dehydratase (IGPDH), EC 4.2.1.19
   D-erythro-1-(Imidazol-4-yl)glycerol 3-phosphate => H2O + 3-(Imidazol-4-yl)-2-oxopropyl phosphate  (cytoplasm)
   Genes: 1256219.3.268_8.peg

11. Imidazole Acetaldeyde Dehydrogenase (IMACTD), EC 1.2.1.3
   H2O + imidazole-4-acetaldehyde + NAD+ => 2 H+ + imidazol-4-ylacetate + NADH  (cytoplasm)
   Genes: WP_016384806.1

12. N-Formyl-L-aspartate amidohydrolase (NFASPAH)
   H2O + N-Formyl-L-aspartate <=> L-aspartate + Formate  (cytoplasm)
   Genes: LPP230_RS10410

13. Nforglu[c] amidohydrolase irreversible (NFORGLUAHi)
   H2O + N-Formyl-L-glutamate => Formate + L-glutamate  (cytoplasm)
   Genes: WP_016384775.1 or LPP230_RS03885

Genes: 1256219.3.265_2.peg, 1256219.3.266_1.peg, 1256219.3.267_15.peg, WP_016384119.1, LPP230_RS11465, 1256219.3.126_11.peg, 1256219.3.2880_14.peg, 1256219.3.114_9.peg, 1256219.3.264_9.peg, 1256219.3.269_7.peg, 1256219.3.268_8.peg, WP_016384806.1, LPP230_RS10410, WP_016384775.1, LPP230_RS03885, 1256219.3.116_5.peg, 1256219.3.115_4.peg